SRR9222396.asm1 (Gibbons-Lab/2021_microbiome_course_data): Lipid Metabolism
Organism: an organism or community that the file does not name
9 reactions and 4 genes.
The model file names no subsystems; reactions are grouped by the subsystem or pathway that their identifiers have in BiGG, VMH, KEGG or MetaCyc, so a group may be only a fragment of its pathway.

1. 3-Methyl-2-oxopentanoate:lipoamide oxidoreductase(decarboxylating and acceptor-2-methylpropanoylating) (3M2OPLOXRD), EC 1.2.4.4
   (S)-3-Methyl-2-oxopentanoate + H+ + Lipoamide → S-(2-Methylbutanoyl)-dihydrolipoamide + CO2  (cytosol)
   MetaNetX MNXR94911

2. S-2-methylbutanoyl-CoA enzyme N6-dihydrolipoyllysine (BKDC1)
   S-(2-Methylbutanoyl)-dihydrolipoamide + CoA ⇌ 2-Methylbutanoyl-CoA + Dihydrolipoamide  (cytosol)

3. Glycerate kinase (GLYCK_1)
   ATP + (R)-Glycerate → 3-Phospho-D-glycerate + ADP + H+  (cytosol)
   Genes: k141_96_8

4. Glycerophosphodiester phosphodiesterase (Glycerophosphocholine) (GPDDA1_1)
   Sn-Glycero-3-phosphocholine + H2O → Choline + Glycerol 3-phosphate + H+  (extracellular space)
   Genes: k141_166_14

5. Glycerophosphodiester phosphodiesterase (Glycerophosphoethanolamine) (GPDDA2_1)
   Glycerophosphoglycerol + H2O → Glycerol 3-phosphate + Glycerol + H+  (extracellular space)
   Genes: k141_166_14

6. Glycerophosphodiester phosphodiesterase (Glycerophosphoserine) (GPDDA3_1)
   Glycerophosphoserine + H2O → Glycerol 3-phosphate + H+ + L-Serine  (extracellular space)
   Genes: k141_166_14

7. Glycerophosphodiester phosphodiesterase (Glycerophosphoglycerol) (GPDDA4_1)
   Glycerophosphoglycerol [extracellular space] + H2O [cytosol] → Glycerol 3-phosphate [cytosol] + Glycerol [cytosol] + H+ [cytosol]
   Genes: k141_166_14

8. Glycerol kinase (reversible) (GLYK1)
   ATP + Glycerol → ADP + Glycerol 3-phosphate + H+  (cytosol)
   Genes: k141_40_4

9. NAD diphosphatase, peroxisomal (NADDPp_1)
   H2O + NAD+ ⇌ AMP + NMN + 2 H+  (cytosol)
   Genes: k141_246_122

Genes: k141_96_8, k141_40_4, k141_166_14, k141_246_122